# Cardiolipin Biosynthesis CL(14:0/14:0/22:0/22:1(9Z)) (PW008269)

Organism: Saccharomyces cerevisiae S288C
Source: YMDB

## Proteins
Probable 1-acyl-sn-glycerol-3-phosphate acyltransferase (SLC1, YDL052C, P33333); Glycerol-3-phosphate O-acyltransferase 1 (GPT1, YBL011W, P32784); Glycerol-3-phosphate O-acyltransferase 2 (GPT2, YKR067W, P36148); Lysophospholipid acyltransferase (ALE1, YOR175C, Q08548); CDP-diacylglycerol--glycerol-3-phosphate 3-phosphatidyltransferase (PGS1, YCL004W, P25578); Phosphatidate cytidylyltransferase (CDS1, YBR029C, P38221); Cardiolipin synthase (CRD1, YDL142C, Q07560); Lipase 5 (TGL5, YOR081C, Q12043); Lipase 4 (TGL4, YKR089C, P36165); Phosphatidylglycerophosphatase GEP4, mitochondrial (GEP4, YHR100C, P38812); Taz1p (N1NWI7); Cld1p (N1P9W4); Mitochondrial distribution and morphology protein 35 (MDM35, YKL053C-A, O60200); Mitochondrial distribution and morphology protein 10 (MDM10, YAL010C, P18409); Maintenance of mitochondrial morphology protein 1 (MMM1, YLL006W, P41800); Mitochondrial distribution and morphology protein 34 (MDM34, YGL219C, P53083); Phosphatidate cytidylyltransferase, mitochondrial (TAM41, YGR046W, P53230); Protein UPS1, mitochondrial (UPS1, YLR193C, Q05776); Lysophosphatidic acid:oleoyl-CoA acyltransferase 1 (LOA1, YPR139C, Q06508); Mitochondrial distribution and morphology protein 12 (MDM12, YOL009C, Q92328)

## Metabolites
Coenzyme A; Glycerol 3-phosphate; Pyrophosphate; LPA(16:0/0:0); Cytidine triphosphate; Palmityl-CoA; Dihydroxyacetone phosphate; Cytidine monophosphate; NADPH; NADP; hexadec-2-enoyl-CoA; palmitoyl-CoA; hydron; water; phosphate; PA(16:0/16:1(9Z)); CL(14:0/14:0/22:0/22:1(9Z)); 1-MLCL(0:0/14:0/14:0/22:0); 2-MLCL(14:0/14:0/22:0/0:0); CDP-DG(14:0/14:0); CDP-DG(22:0/22:1(9Z)); PA(14:0/14:0); PG(14:0/14:0); Glycerone phosphate; PGP(14:0/14:0)

## Reactions of these enzymes among the pathway's metabolites
1. PA(14:0/14:0) + hydron + Cytidine triphosphate => Pyrophosphate + CDP-DG(14:0/14:0); enzyme: Phosphatidate cytidylyltransferase (CDS1), Phosphatidate cytidylyltransferase, mitochondrial (TAM41)
2. CDP-DG(14:0/14:0) + Glycerol 3-phosphate => PGP(14:0/14:0) + hydron + Cytidine monophosphate; enzyme: CDP-diacylglycerol--glycerol-3-phosphate 3-phosphatidyltransferase (PGS1)
3. PGP(14:0/14:0) + water => phosphate + PG(14:0/14:0); enzyme: Phosphatidylglycerophosphatase GEP4, mitochondrial (GEP4)
4. PG(14:0/14:0) + CDP-DG(22:0/22:1(9Z)) => Cytidine monophosphate + Hydrogen Ion + CL(14:0/14:0/22:0/22:1(9Z)); enzyme: Cardiolipin synthase (CRD1)
5. CL(14:0/14:0/22:0/22:1(9Z)) => 1-MLCL(0:0/14:0/14:0/22:0); enzyme: Cld1p (N1P9W4)
6. 2-MLCL(14:0/14:0/22:0/0:0) => CL(14:0/14:0/22:0/22:1(9Z)); enzyme: Taz1p (N1NWI7)